One subsystem of M_xanthus_model_V5_2 (BondonMickael/M_xanthus-E_coli-Predation), a genome-scale metabolic model of an organism or community that the file does not name: 3 reactions and 3 genes.
The model file names no subsystems; reactions are grouped by the subsystem or pathway that their identifiers have in BiGG, VMH, KEGG or MetaCyc, so a group may be only a fragment of its pathway.

1. 1,4-dihydroxy-2-naphthoate octaprenyltransferase, EC 2.5.1.74
   1-4-Dihydroxy-2-naphthoate + Farnesylfarnesylgeraniol -> 2-Demethylmenaquinol 8 + CO2 + PPi  (cytosol)
   Genes: MXAN_3530

2. S-adenosylmethione:2-demthylmenaquinole methyltransferase (menaquinone 8), EC 2.1.1.163
   2-Demethylmenaquinol 8 + S-Adenosyl-L-methionine <-> S-Adenosyl-homocysteine + H+ + Menaquinol 8  (cytosol)
   Genes: MXAN_3525

3. GTP 7,8-8,9-dihydrolase, EC 3.5.4.16
   GTP + H2O -> 7,8-Dihydroneopterin 3'-triphosphate + Formate  (cytosol)
   Genes: MXAN_2955

Subsystem: superpathway of chorismate metabolism